Gut microbiome atlas model msp_0968c: Reactions with no subsystem (part 1 of 2)
Organism: Veillonella magna (metagenomic species pangenome msp_0968c)
407 reactions.

reaction | equation | compartment | EC | gene rule | PMID
rxn00106: Triphosphate phosphohydrolase | Phosphate + PPi => H2O + Triphosphate | cytosol | 3.6.1.25, 3.6.1.1 | - | -
rxn00104: ATP:polyphosphate phosphotransferase | ADP + H+ + Triphosphate => ATP + PPi | cytosol | 2.7.4.1 | - | -
rxn10052: adenylate kinase (Inorganic triphosphate) | AMP + H+ + Triphosphate <=> ADP + PPi | cytosol | 2.7.4.3 | - | -
rxn00137: Adenosine 3',5'-bisphosphate 3'(2')-phosphohydrolase | H2O + Adenosine 3-5-bisphosphate => Phosphate + AMP + H+ | cytosol | 3.1.3.7 | - | -
rxn00142: S-Adenosyl-L-homocysteine aminohydrolase | NH3 + S-Inosyl-L-homocysteine => H2O + S-Adenosyl-homocysteine + H+ | cytosol | 3.5.4.28 | - | -
rxn02776: S-Adenosyl-L-methionine:uroporphyrin-III C-methyltransferase | 2 S-Adenosyl-L-methionine + 2 H+ + Uroporphyrin III <=> 2 S-Adenosyl-homocysteine + Sirohydrochlorin | cytosol | 2.1.1.107 | - | -
rxn04046: S-adenosyl-L-methionine:cobalt-factor-II C20-methyltransferase | S-Adenosyl-L-methionine + Cobalt-precorrin 2 <=> S-Adenosyl-homocysteine + H+ + Cobalt-precorrin 3 | cytosol | 2.1.1.151 | - | -
rxn04051: precorrin-6Y C5,15-methyltransferase (decarboxylating) | 2 S-Adenosyl-L-methionine + Cobalt-precorrin 6B <=> CO2 + 2 S-Adenosyl-homocysteine + H+ + Cobalt-precorrin 8 | cytosol | 2.1.1.132 | - | -
rxn09557: uroporphyrinogen methyltransferase | 2 S-Adenosyl-L-methionine + UroporphyrinogenIII <=> 2 S-Adenosyl-homocysteine + 4 H+ + Sirohydrochlorin | cytosol | 2.1.1.107 | - | -
rxn12221: sirohydrochlorin ferrochelatase | Fe2+ + Sirohydrochlorin <=> 2 H+ + Siroheme | cytosol | - | - | -
Biomass_Bacteria | 54.613 H2O + 59.98 ATP + 0.001787 NAD + 4.5e-05 NADH + 0.000335 NADPH + 0.000112 NADP + 0.000168 CoA + 0.01128 NH3 + 0.000223 FAD + 0.000223 Pyridoxal phosphate + 0.000223 S-Adenosyl-L-methionine + 0.000279 Acetyl-CoA + 0.2557 L-Glutamate + 0.000223 Heme + 0.003008 Mn2+ + 0.5953 Glycine + 0.003008 Zn2+ + 0.4991 L-Alanine + 0.2091 GTP + 0.3334 L-Lysine + 0.2342 L-Aspartate + 0.000223 GSH + 0.00376 Sulfate + 0.2874 L-Arginine + 0.1298 CTP + 0.2557 L-Glutamine + 0.2097 L-Serine + 0.000223 TPP + 0.003008 Cu2+ + 0.1493 L-Methionine + 0.1401 UTP + 0.004512 Ca2+ + 0.05523 L-Tryptophan + 0.18 L-Phenylalanine + 0.134 L-Tyrosine + 3.1e-05 Malonyl-CoA + 9.8e-05 Succinyl-CoA + 0.08899 L-Cysteine + 0.000223 Tetrahydrofolate + 0.004512 Cl- + 0.4378 L-Leucine + 0.02481 dATP + 0.03327 Putrescine + 0.0921 L-Histidine + 0.000223 5-10-Methylenetetrahydrofolate + 0.2148 L-Proline + 0.2342 L-Asparagine + 0.003008 Co2+ + 0.4119 L-Valine + 0.2465 L-Threonine + 0.000223 10-Formyltetrahydrofolate + 0.000223 Chorismate + 0.000223 Riboflavin + 0.02561 dGTP + 0.007519 Mg + 0.006744 Spermidine + 0.2823 L-Isoleucine + 0.000223 5-Methyltetrahydrofolate + 0.02561 dCTP + 0.02481 TTP + 0.000223 Siroheme + 5.5e-05 Bactoprenyl diphosphate + 0.006767 Fe2+ + 0.006767 fe3 + 0.001345 two linked disacharide tripeptide murein units (uncrosslinked, middle of chain) + 0.000605 two disacharide linked murein units, tripeptide crosslinked tetrapeptide (A2pm->D-ala) (middle of chain) + 0.005381 two linked disacharide tetrapeptide murein units (uncrosslinked, middle of chain) + 0.005448 two disacharide linked murein units, tetrapeptide corsslinked tetrapeptide (A2pm->D-ala) (middle of chain) + 0.000673 three disacharide linked murein units (tetrapeptide crosslinked tetrapeptide (A2pm->D-ala) & tetrapeptide corsslinked tetrapeptide (A2pm->D-ala)) (middle of chain) => 59.81 ADP + 58.8062 Phosphate + 0.7498 PPi + 59.81 H+ + Biomass | cytosol | - | - | -
rxn00144: 2,3-Diaminopropionate ammonia-lyase | H2O + H+ + 2,3-Diaminopropionate => 2 NH3 + Pyruvate | cytosol | 4.3.1.15 | - | -
rxn00950: Cystathionine L-homocysteine-lyase (deaminating) | H2O + Cystathionine <=> NH3 + Pyruvate + Homocysteine | cytosol | 4.4.1.8 | - | -
rxn02185: 2-Acetolactate pyruvate-lyase (carboxylating) | TPP + ALCTT <=> Pyruvate + 2-Hydroxyethyl-ThPP | cytosol | 2.2.1.6 | - | -
rxn05938 | CoA + Pyruvate + Oxidizedferredoxin => CO2 + Acetyl-CoA + H+ + Reducedferredoxin | cytosol | 1.2.7.1 | - | -
rxn00972: Acetyl-CoA:citrate CoA-transferase | Acetyl-CoA + Citrate <=> Acetate + (3S)-Citryl-CoA | cytosol | 2.8.3.10 | - | -
rxn05291: KAS8 | 14 NADPH + Acetyl-CoA + 20 H+ + 7 Malonyl-CoA => 6 H2O + 14 NADP + 8 CoA + 7 CO2 + Palmitate | cytosol | 2.3.1.41 | - | -
rxn05744: b-ketoacyl synthetase (n-C14:0) | 12 NADPH + Acetyl-CoA + 17 H+ + 6 Malonyl-CoA => 5 H2O + 12 NADP + 7 CoA + 6 CO2 + Myristic acid | cytosol | 2.3.1.41 | - | -
rxn09265: Spermidine acetyltransferase (N8) | Acetyl-CoA + Spermidine => CoA + H+ + N8-Acetylspermidine | cytosol | 2.3.1.57 | - | -
rxn09949: Spermidine acetyltransferase (spermine) | 2 Acetyl-CoA + Spermine => 2 CoA + 2 H+ + N1,N12-Diacetylspermine | cytosol | 2.3.1.57 | - | -
rxn10029: b-ketoacyl synthetase (n-C18:0) | 16 NADPH + Acetyl-CoA + 23 H+ + 8 Malonyl-CoA => 7 H2O + 16 NADP + 9 CoA + 8 CO2 + ocdca | cytosol | 2.3.1.41 | - | -
rxn10030: b-ketoacyl synthetase (n-C18:1) | 15 NADPH + Acetyl-CoA + 22 H+ + 8 Malonyl-CoA => 7 H2O + 15 NADP + 9 CoA + 8 CO2 + octadecenoate | cytosol | 2.3.1.41 | - | -
rxn10036: b-ketoacyl synthetase (n-C16:1) | 13 NADPH + Acetyl-CoA + 19 H+ + 7 Malonyl-CoA => 6 H2O + 13 NADP + 8 CoA + 7 CO2 + hexadecenoate | cytosol | 2.3.1.41 | - | -
rxn14279: acetyl-CoA:phosphinothricin N-acetyltransferase | Acetyl-CoA + Phosphinothricin <=> CoA + N-Acetylphinothricin | cytosol | 2.3.1.183 | - | -
rxn05760: L-Glutamate:ferredoxin oxidoreductase (transaminating) | 2 L-Glutamate + Oxidizedferredoxin <=> 2-Oxoglutarate + L-Glutamine + 2 H+ + Reducedferredoxin | cytosol | 1.4.7.1 | - | -
rxn02339: 4-Hydroxy-L-glutamate:2-oxoglutarate aminotransferase | 2-Oxoglutarate + 4-Hydroxy-L-glutamate <=> L-Glutamate + 4-Hydroxy-2-oxoglutarate | cytosol | 2.6.1.23, 2.6.1.1 | - | -
rxn01210: 10-Formyltetrahydrofolate:L-glutamate ligase (ADP-forming) | ATP + L-Glutamate + 10-Formyltetrahydrofolate => ADP + Phosphate + H+ + 10-Formyl-THF-L-glutamate | cytosol | 6.3.2.12, 6.3.2.17 | - | -
rxn06882: 10-Formyltetrahydrofolyl L-glutamate:L-glutamate gamma-ligase | ATP + L-Glutamate + 10-Formyl-THF-L-glutamate => ADP + Phosphate + H+ + 10-Formyl-THF-polyglutamate | cytosol | 6.3.2.17 | - | -
rxn02236: Aromatic-amino-acid:2-oxoglutarate aminotransferase | L-Glutamate + Aromatic oxo acid => 2-Oxoglutarate + 3 H+ + Aromatic amino acid | cytosol | 2.6.1.57 | - | -
rxn05939: 2-oxoglutarate synthase (rev) | CO2 + H+ + Succinyl-CoA + Reducedferredoxin <=> CoA + 2-Oxoglutarate + Oxidizedferredoxin | cytosol | 1.2.7.3 | - | -
rxn11732 | NADH + 2-Oxoglutarate + H+ => NAD + 2-Hydroxyglutarate | cytosol | 1.1.1.95 | - | -
rxn11943: D-Lysine:2-oxoglutarate aminotransferase | 2-Oxoglutarate + D-Lysine <=> L-Glutamate + 2-Oxo-6-aminocaproate | cytosol | 2.6.1.21 | - | -
rxn02792: (5-Glutamyl)-peptide:amino-acid 5-glutamyltransferase | L-Glutamate + H+ + L-3-Cyanoalanine => H2O + CO2 + gamma-Glutamyl-3-aminopropiononitrile | cytosol | 2.3.2.2 | - | -
rxn06528: (5-Glutamyl)-peptide:amino-acid 5-glutamyltransferase | H2O + R-S-Glutathione <=> L-Glutamate + R-S-Alanylglycine | cytosol | 2.3.2.2 | - | -
rxn05759: Reduced ferredoxin:H+ oxidoreductase | 2 Oxidizedferredoxin + H2 => 2 H+ + 2 Reducedferredoxin | cytosol | 1.12.7.2 | - | -
rxn05940: 2-oxobutanoate:ferredoxin 2-oxidoreductase (CoA-propionylating) | CoA + 2-Oxobutyrate + Oxidizedferredoxin <=> CO2 + H+ + Propionyl-CoA + Reducedferredoxin | cytosol | 1.2.7.1, 1.2.7.2 | - | -
rxn07193: 3-(indol-3-yl)pyruvate:ferredoxin oxidoreductase | CO2 + H+ + S-2-(Indol-3-yl)acetyl-CoA + Reducedferredoxin => CoA + Indolepyruvate + Oxidizedferredoxin | cytosol | 1.2.7.8 | - | -
rxn06200: Phosphoenolpyruvate:protein-L-histidine N-pros-phosphotransferase | Pyruvate + H+ + Protein N-pros-phosphohistidine => Phosphoenolpyruvate + Protein histidine | cytosol | 2.7.3.9 | - | -
rxn00411: CTP:pyruvate O2-phosphotransferase | Phosphoenolpyruvate + CDP => Pyruvate + CTP | cytosol | 2.7.1.40 | - | -
rxn10951: PDH2 | CoA + Pyruvate + FMN + H+ => CO2 + Acetyl-CoA + FMNH2 | cytosol | 1.2.7.1 | - | -
rxn11007: TMDSf | 5-10-Methylenetetrahydrofolate + dUMP + FMNH2 <=> FMN + Tetrahydrofolate + dTMP | cytosol | 2.1.1.45 | - | -
rxn00685: 5,6,7,8-Tetrahydrofolate:NAD+ oxidoreductase | NAD + Tetrahydrofolate => NADH + 3 H+ + Folate | cytosol | 1.5.1.3 | - | -
rxn00687: 5,6,7,8-Tetrahydrofolate:NADP+ oxidoreductase | NADP + Tetrahydrofolate => NADPH + 3 H+ + Folate | cytosol | 1.5.1.3 | - | -
rxn09498: glycine-cleavage system (lipoamide) irreversible, mitochondrial | Tetrahydrofolate + S-aminomethyldihydrolipoamide <=> NH3 + 5-10-Methylenetetrahydrofolate + Dihydrolipoamide | cytosol | 2.1.2.10 | - | -
rxn00909: 5-Methyltetrahyfrofolate:(acceptor) oxidoreductase | 5-10-Methylenetetrahydrofolate + FADH2 <=> FAD + 5-Methyltetrahydrofolate | cytosol | 1.5.1.20, 1.7.99.5 | - | -
rxn06459: 5,10-Methylenetetrahydrofolate:tRNA-UpsiC | 5-10-Methylenetetrahydrofolate + FADH2 + tRNA UpsiC => FAD + Tetrahydrofolate + tRNA TpsiC | cytosol | 2.1.1.74 | - | -
rxn01241: Dihydrolipoamide:NAD+ oxidoreductase | NAD + Dihydrolipoamide <=> NADH + H+ + Lipoamide | cytosol | 1.8.1.4 | - | -
rxn90004 | Pyruvate + dCTP <=> Phosphoenolpyruvate + dCDP | cytosol | 2.7.1.40 | - | -
rxn00460: UTP:pyruvate O2-phosphotransferase | UDP + Phosphoenolpyruvate => Pyruvate + UTP | cytosol | 2.7.1.40 | - | -
rxn90005 | Pyruvate + TTP <=> Phosphoenolpyruvate + dTDP | cytosol | 2.7.1.40 | - | -
rxn00517: ITP:pyruvate O2-phosphotransferase | Phosphoenolpyruvate + IDP => Pyruvate + ITP | cytosol | 2.7.1.40 | - | -
rxn00557: ITP:D-fructose-6-phosphate 1-phosphotransferase | ITP + D-fructose-6-phosphate => IDP + D-fructose-1,6-bisphosphate | cytosol | 2.7.1.11 | - | -
rxn08067: adentylate kinase (ITP) | AMP + ITP <=> ADP + IDP | cytosol | 2.7.4.3 | - | -
rxn01348: ITP:Sedoheptulose 7-phosphate 1-phosphotransferase | ITP + Sedoheptulose7-phosphate => IDP + Sedoheptulose 1,7-bisphosphate | cytosol | 2.7.1.11 | - | -
rxn00556: UTP:D-fructose-6-phosphate 1-phosphotransferase | UTP + D-fructose-6-phosphate => UDP + D-fructose-1,6-bisphosphate | cytosol | 2.7.1.11 | - | -
rxn01347: UTP:Sedoheptulose 7-phosphate 1-phosphotransferase | UTP + Sedoheptulose7-phosphate => UDP + Sedoheptulose 1,7-bisphosphate | cytosol | 2.7.1.11 | - | -
rxn09486: UDP-N-acetylglucosamine diphosphorylase | UTP + N-Acetyl-D-glucosamine1-phosphate <=> PPi + UDP-N-acetyl-D-galactosamine | cytosol | 2.7.7.23 | - | -
rxn00554: CTP:D-fructose-6-phosphate 1-phosphotransferase | CTP + D-fructose-6-phosphate => CDP + D-fructose-1,6-bisphosphate | cytosol | 2.7.1.11 | - | -
rxn01346: CTP:Sedoheptulose 7-phosphate 1-phosphotransferase | CTP + Sedoheptulose7-phosphate => CDP + Sedoheptulose 1,7-bisphosphate | cytosol | 2.7.1.11 | - | -
rxn08306: CDP-diacylglycerol synthetase (n-C12:0) | CTP + 1,2-didodecanoyl-sn-glycerol 3-phosphate <=> PPi + CDP-1,2-didodecanoylglycerol | cytosol | 2.7.7.41 | - | -
rxn09205: Phosphatidylserine syntase (n-C12:0) | L-Serine + CDP-1,2-didodecanoylglycerol => CMP + H+ + phosphatidylserine didodecanoyl | cytosol | 2.7.8.8 | - | -
rxn09197: Phosphatidylserine decarboxylase (n-C12:0) | 2 H+ + phosphatidylserine didodecanoyl <=> CO2 + phosphatidylethanolamine didodecanoyl | cytosol | 4.1.1.65 | - | -
rxn08307: CDP-diacylglycerol synthetase (n-C14:0) | CTP + 1,2-ditetradecanoyl-sn-glycerol 3-phosphate <=> PPi + CDP-1,2-ditetradecanoylglycerol | cytosol | 2.7.7.41 | - | -
rxn09206: Phosphatidylserine syntase (n-C14:0) | L-Serine + CDP-1,2-ditetradecanoylglycerol => CMP + H+ + phosphatidylserine ditetradecanoyl | cytosol | 2.7.8.8 | - | -
rxn09198: Phosphatidylserine decarboxylase (n-C14:0) | 2 H+ + phosphatidylserine ditetradecanoyl <=> CO2 + phosphatidylethanolamine ditetradecanoyl | cytosol | 4.1.1.65 | - | -
rxn08308: CDP-diacylglycerol synthetase (n-C14:1) | CTP + 1,2-ditetradec-7-enoyl-sn-glycerol 3-phosphate <=> PPi + CDP-1,2-ditetradec-7-enoylglycerol | cytosol | 2.7.7.41 | - | -
rxn09207: Phosphatidylserine syntase (n-C14:1) | L-Serine + CDP-1,2-ditetradec-7-enoylglycerol => CMP + H+ + phosphatidylserine ditetradec-7-enoyl | cytosol | 2.7.8.8 | - | -
rxn09199: Phosphatidylserine decarboxylase (n-C14:1) | 2 H+ + phosphatidylserine ditetradec-7-enoyl <=> CO2 + phosphatidylethanolamine ditetradec-7-enoyl | cytosol | 4.1.1.65 | - | -
rxn08309: CDP-diacylglycerol synthetase (n-C16:0) | CTP + 1,2-dihexadecanoyl-sn-glycerol 3-phosphate <=> PPi + CDP-1,2-dihexadecanoylglycerol | cytosol | 2.7.7.41 | - | -
rxn09208: Phosphatidylserine syntase (n-C16:0) | L-Serine + CDP-1,2-dihexadecanoylglycerol => CMP + H+ + phosphatidylserine dihexadecanoyl | cytosol | 2.7.8.8 | - | -
rxn09200: Phosphatidylserine decarboxylase (n-C16:0) | 2 H+ + phosphatidylserine dihexadecanoyl <=> CO2 + phosphatidylethanolamine dihexadecanoyl | cytosol | 4.1.1.65 | - | -
rxn08310: CDP-diacylglycerol synthetase (n-C16:1) | CTP + 1,2-dihexadec-9-enoyl-sn-glycerol 3-phosphate <=> PPi + CDP-1,2-dihexadec-9-enoylglycerol | cytosol | 2.7.7.41 | - | -
rxn09209: Phosphatidylserine syntase (n-C16:1) | L-Serine + CDP-1,2-dihexadec-9-enoylglycerol => CMP + H+ + phosphatidylserine dihexadec-9-enoyl | cytosol | 2.7.8.8 | - | -
rxn09201: Phosphatidylserine decarboxylase (n-C16:1) | 2 H+ + phosphatidylserine dihexadec-9-enoyl <=> CO2 + phosphatidylethanolamine dihexadec-9enoyl | cytosol | 4.1.1.65 | - | -
rxn08206: cyclopropane fatty acid synthase (Phosphatidylethanolamine, n-C16:0) | 2 S-Adenosyl-L-methionine + phosphatidylethanolamine dihexadec-9enoyl => 2 S-Adenosyl-homocysteine + 3 H+ + cyclopropane phosphatidylethanolamine dihexadec-9,10-cyclo-anoyl | cytosol | 2.1.1.79 | - | -
rxn08311: CDP-diacylglycerol synthetase (n-C18:0) | CTP + 1,2-dioctadecanoyl-sn-glycerol 3-phosphate <=> PPi + CDP-1,2-dioctadecanoylglycerol | cytosol | 2.7.7.41 | - | -
rxn09210: Phosphatidylserine syntase (n-C18:0) | L-Serine + CDP-1,2-dioctadecanoylglycerol => CMP + H+ + phosphatidylserine dioctadecanoyl | cytosol | 2.7.8.8 | - | -
rxn09202: Phosphatidylserine decarboxylase (n-C18:0) | 2 H+ + phosphatidylserine dioctadecanoyl <=> CO2 + phosphatidylethanolamine dioctadecanoyl | cytosol | 4.1.1.65 | - | -
rxn08312: CDP-diacylglycerol synthetase (n-C18:1) | CTP + 1,2-dioctadec-11-enoyl-sn-glycerol 3-phosphate <=> PPi + CDP-1,2-dioctadec-11-enoylglycerol | cytosol | 2.7.7.41 | - | -
rxn09211: Phosphatidylserine syntase (n-C18:1) | L-Serine + CDP-1,2-dioctadec-11-enoylglycerol => CMP + H+ + phosphatidylserine dioctadec-11-enoyl | cytosol | 2.7.8.8 | - | -
rxn09203: Phosphatidylserine decarboxylase (n-C18:1) | 2 H+ + phosphatidylserine dioctadec-11-enoyl <=> CO2 + phosphatidylethanolamine dioctadec-11-enoyl | cytosol | 4.1.1.65 | - | -
rxn08208: cyclopropane fatty acid synthase (Phosphatidylethanolamine, n-C18:0) | 2 S-Adenosyl-L-methionine + phosphatidylethanolamine dioctadec-11-enoyl => 2 S-Adenosyl-homocysteine + 3 H+ + cyclopropane phosphatidylethanolamine dioctadec-11,12-cyclo-anoyl | cytosol | 2.1.1.79 | - | -
rxn09237: ribonucleoside-triphosphate reductase (CTP) (flavodoxin) | CTP + flavodoxin (reduced) <=> H2O + dCTP + flavodoxin (oxidized) | cytosol | - | - | -
rxn08519: flavodoxin reductase (NADPH) | NADPH + H+ + flavodoxin (oxidized) <=> NADP + flavodoxin (reduced) | cytosol | 1.18.1.2 | - | -
rxn09235: ribonucleoside-triphosphate reductase (ATP) (flavodoxin) | ATP + flavodoxin (reduced) <=> H2O + dATP + flavodoxin (oxidized) | cytosol | - | - | -
rxn90003 | H+ + dATP + 3-Phosphoglycerate <=> dADP + 1,3-Bisphospho-D-glycerate | cytosol | 2.7.2.3 | - | -
rxn90002 | H+ + 3-Phosphoglycerate + dGTP <=> 1,3-Bisphospho-D-glycerate + dGDP | cytosol | 2.7.2.3 | - | -
rxn10003: phosphopantothenate-cysteine ligase | CTP + L-Cysteine + 4-phosphopantothenate => Phosphate + H+ + CDP + (R)-4'-Phosphopantothenoyl-L-cysteine | cytosol | 6.3.2.5 | - | -
rxn10220: isoheptadecanoyl-phosphatidate cytidylyltransferase | CTP + 1,2-diisoheptadecanoyl-sn-glycerol 3-phosphate <=> PPi + CDP-1,2-diisoheptadecanoylglycerol | cytosol | 2.7.7.41 | - | -
rxn10226: isoheptadecanoyl-CDPdiacylglycerol-serine O-phosphatidyltransferase | L-Serine + CDP-1,2-diisoheptadecanoylglycerol => CMP + H+ + Diisoheptadecanoylphosphatidylserine | cytosol | 2.7.8.8 | - | -
rxn10221: anteisoheptadecanoyl-phosphatidate cytidylyltransferase | CTP + 1,2-dianteisoheptadecanoyl-sn-glycerol 3-phosphate <=> PPi + CDP-1,2-dianteisoheptadecanoylglycerol | cytosol | 2.7.7.41 | - | -
rxn10227: anteisoheptadecanoyl-CDPdiacylglycerol-serine O-phosphatidyltransferase | L-Serine + CDP-1,2-dianteisoheptadecanoylglycerol => CMP + H+ + Dianteisoheptadecanoylphosphatidylserine | cytosol | 2.7.8.8 | - | -
rxn10222: isotetradecanoyl-phosphatidate cytidylyltransferase | CTP + 1,2-diisotetradecanoyl-sn-glycerol 3-phosphate <=> PPi + CDP-1,2-diisotetradecanoylglycerol | cytosol | 2.7.7.41 | - | -
rxn10228: isotetradecanoyl-CDPdiacylglycerol-serine O-phosphatidyltransferase | L-Serine + CDP-1,2-diisotetradecanoylglycerol => CMP + H+ + Diisotetradecanoylphosphatidylserine | cytosol | 2.7.8.8 | - | -
rxn10223: isopentadecanoyl-phosphatidate cytidylyltransferase | CTP + 1,2-diisopentadecanoyl-sn-glycerol 3-phosphate <=> PPi + CDP-1,2-diisopentadecanoylglycerol | cytosol | 2.7.7.41 | - | -
rxn10229: isopentadecanoyl-CDPdiacylglycerol-serine O-phosphatidyltransferase | L-Serine + CDP-1,2-diisopentadecanoylglycerol => CMP + H+ + Diisopentadecanoylphosphatidylserine | cytosol | 2.7.8.8 | - | -
rxn10224: anteisopentadecanoyl-phosphatidate cytidylyltransferase | CTP + 1,2-dianteisopentadecanoyl-sn-glycerol 3-phosphate <=> PPi + CDP-1,2-dianteisopentadecanoylglycerol | cytosol | 2.7.7.41 | - | -
rxn10230: anteisopentadecanoyl-CDPdiacylglycerol-serine O-phosphatidyltransferase | L-Serine + CDP-1,2-dianteisopentadecanoylglycerol => CMP + H+ + Dianteisopentadecanoylphosphatidylserine | cytosol | 2.7.8.8 | - | -
rxn10225: isohexadecanoyl-phosphatidate cytidylyltransferase | CTP + 1,2-diisohexadecanoyl-sn-glycerol 3-phosphate <=> PPi + CDP-1,2-diisohexadecanoylglycerol | cytosol | 2.7.7.41 | - | -
rxn10231: isohexadecanoyl-CDPdiacylglycerol-serine O-phosphatidyltransferase | L-Serine + CDP-1,2-diisohexadecanoylglycerol => CMP + H+ + Diisohexadecanoylphosphatidylserine | cytosol | 2.7.8.8 | - | -
rxn03194: (S)-2-Aceto-2-hydroxybutanoate pyruvate-lyase (carboxylating) | 2-Oxobutyrate + 2-Hydroxyethyl-ThPP => TPP + 2-Aceto-2-hydroxybutanoate | cytosol | 2.2.1.6 | - | -
rxn04676: D-xylulose-5-phosphate:thiamin diphosphate | TPP + D-Xylulose5-phosphate <=> Glyceraldehyde3-phosphate + 2-(1,2-Dihydroxyethyl)-TPP | cytosol | 2.2.1.1, 2.2.1.3 | - | -
rxn04678: D-Sedoheptulose-7-phosphate:thiamin diphosphate | TPP + Sedoheptulose7-phosphate <=> ribose-5-phosphate + 2-(1,2-Dihydroxyethyl)-TPP | cytosol | 2.2.1.1 | - | -
rxn00231: Acetamide amidohydrolase | H2O + Acetamide => NH3 + Acetate | cytosol | 3.5.1.4 | - | -
rxn00273: Acetyl-CoA:glycine C-acetyltransferase | CoA + 2-Amino-acetoacetate => Acetyl-CoA + Glycine | cytosol | 2.3.1.29 | - | -
rxn03094: Glycodeoxycholate amidohydrolase | H2O + Glycodeoxycholate <=> Glycine + Deoxycholate | cytosol | 3.5.1.24 | - | -
rxn09631: thiazole phosphate synthesis (xylulose 5-phosphate), yeast-specific | Glycine + H+ + L-Cysteine + D-Xylulose5-phosphate + O-Acetyl-L-homoserine => 3 H2O + CO2 + NH3 + Pyruvate + Acetate + GABA + 4-Methyl-5--2-phosphoethyl-thiazole | cytosol | - | - | -
rxn03095: Taurodeoxycholate amidohydrolase | H2O + Taurodeoxycholate <=> Taurine + Deoxycholate | cytosol | 3.5.1.24 | - | -
rxn00558: D-Glucose-6-phosphate ketol-isomerase | D-glucose-6-phosphate <=> D-fructose-6-phosphate | cytosol | 5.3.1.9 | - | -
rxn00743: Glycerone phosphate phosphohydrolase (alkaline optimum) | H2O + Glycerone-phosphate => Phosphate + H+ + Glycerone | cytosol | 3.1.3.1 | - | -
rxn00796: Dethiobiotin:sulfur sulfurtransferase | 2 S + Dethiobiotin => BIOT + H2S | cytosol | 2.8.1.6 | - | -
rxn06726: Biotin:apo-[acetyl-CoA:carbondioxide ligase (ADP-forming)] ligase | ATP + H+ + BIOT + Apo-[acetyl-CoA carboxylase] => PPi + AMP + Holo-[acetyl-CoA carboxylase] | cytosol | 6.3.4.15 | - | -
rxn00925: Phenol sulfate sulfohydrolase | H2O + Arylsulfate => Sulfate + H+ + Phenol | cytosol | 3.1.6.1 | - | -
rxn00955: S-(5-deoxy-D-ribos-5-yl)-L-homocysteine homocysteine-lyase | H2O + S-Ribosylhomocysteine => D-Ribose + Homocysteine | cytosol | 4.4.1.21 | - | -
rxn01683: N-D-ribosylpurine ribohydrolase | H2O + Nebularine <=> D-Ribose + Purine | cytosol | 3.2.2.1 | - | -
rxn01684: Purine nucleoside:orthophosphate ribosyltransferase | Phosphate + H+ + Nebularine <=> Purine + Ribose 1-phosphate | cytosol | 2.4.2.1 | - | -
rxn01650: Pyrimidine-nucleoside:orthophosphate alpha-D-ribosyltransferase | Phosphate + N-D-Ribosylpyrimidine <=> Pyrimidine + Ribose 1-phosphate | cytosol | 2.4.2.2 | - | -
rxn00973: citrate hydro-lyase | Citrate <=> Isocitrate | cytosol | 4.2.1.3 | - | -
rxn01228: Lactose 6-phosphate galactohydrolase | H2O + Lactose-6-phosphate => Phosphate + H+ + LACT | cytosol | 3.2.1.23 | - | -
rxn00816: Lactose galactohydrolase | H2O + LACT => D-Glucose + Galactose | cytosol | 3.2.1.108, 3.2.1.23 | - | -
rxn01259: Isomaltose 6-alpha-D-glucanohydrolase | H2O + Brachiose => 2 D-Glucose | cytosol | 3.2.1.10 | - | -
rxn01562: Pyrimidine-5'-nucleotide phosphoribo(deoxyribo)hydrolase | H2O + Pyrimidine 5'-nucleotide => 3 H+ + ribose-5-phosphate + Pyrimidine | cytosol | 3.2.2.10 | - | -
rxn01982: 2-Acyl-sn-glycero-3-phosphocholine acylhydrolase | H2O + 3-Lysolecithin => Carboxylic acid + H+ + Glycerophosphocholine | cytosol | 3.1.1.5 | - | -
rxn02046: D-O-Phosphoserine phosphohydrolase | H2O + D-O-Phosphoserine => Phosphate + H+ + D-Serine | cytosol | 3.1.3.3 | - | -
rxn02106: 2-Propyn-1-al:NAD+ oxidoreductase | H2O + NAD + 2-Propyn-1-al => NADH + 2 H+ + Propynoate | cytosol | 1.2.1.3 | - | -
rxn02138: dTDPglucose 4-epimerase | dTDPglucose <=> dTDP-galactose | cytosol | 5.1.3.2 | - | -
rxn02187: 2-Acetolactate methylmutase | 2-Oxo-3-hydroxyisovalerate => ALCTT | cytosol | 5.4.99.3, 1.1.1.86 | - | -
rxn02113: 2-Acetolactate carboxy-lyase | H+ + ALCTT <=> CO2 + ACTN | cytosol | 4.1.1.5 | - | -
rxn02195: 3'-Ribonucleotide phosphohydrolase | H2O + 3'-Ribonucleotide => Phosphate + H+ + Ribonucleoside | cytosol | 3.1.3.6 | - | -
rxn02454: Nucleoside-2',3'-cyclic-phosphate 3'-nucleotidohydrolase | H2O + 2',3'-Cyclic nucleotide => Nucleoside 3'-phosphate | cytosol | 3.1.4.16 | - | -
rxn02581: Galactosylglycerol galactohydrolase | H2O + Galactosylglycerol => Glycerol + Galactose | cytosol | 3.2.1.23 | - | -
rxn02632: (S,S)-Butane-2,3-diol:NAD+ oxidoreductase | NAD + (S,S)-2,3-Butanediol <=> NADH + H+ + (S)-Acetoin | cytosol | 1.1.1.76 | - | -
rxn02875: N-Acetylmuramoyl-Ala amidohydrolase | H2O + N-Acetylmuramoyl-Ala <=> L-Alanine + N-Acetyl-D-muramoate | cytosol | 3.5.1.28 | - | -
rxn09521: g-glutamyltransferase | L-Alanine + GSH <=> Cys-Gly + 5-L-Glutamyl-L-alanine | cytosol | 2.3.2.2 | - | -
rxn14346: N-Acetylmuramoyl-Ala amidohydrolase | H2O + N-Acetylmuramoyl-Ala <=> L-Alanine + N-Acetylmuramate | cytosol | 3.5.1.28 | - | -
rxn02898: O-Succinylbenzoyl-CoA 1,4-dihydroxy-2-naphthoate-lyase | Succinylbenzoyl-CoA => CoA + 1-4-Dihydroxy-2-naphthoate | cytosol | 4.1.3.36 | - | -
rxn02922: Trihexosylceramide N-acetylhexosaminohydrolase | H2O + Globoside => N-Acetyl-D-chondrosamine + Trihexosylceramide | cytosol | 3.2.1.52 | - | -
rxn02936: 3-Phospho-D-erythronate hydro-lyase | 3-Phospho-D-erythronate <=> H2O + Phosphoenol-4-deoxy-3-tetrulosonate | cytosol | 4.2.1.11 | - | -
rxn02990: (S)-4-Amino-5-oxopentanoate:NADP+ 5-oxidoreductase | NADP + Phosphate + L-Glutamate1-semialdehyde <=> NADPH + L-Glutamyl 1-phosphate | cytosol | 1.2.1.41 | - | -
rxn03008: Androstan-3alpha,17beta-diol:NAD+ oxidoreductase | NADH + H+ + Androstanolone => NAD + Androstan-3alpha,17beta-diol | cytosol | 1.1.1.53 | - | -
rxn03036: Glycoprotein-N-acetyl-D-glucosaminyl-phospho-D-mannose | H2O + Glycoprotein N-acetyl-D-glucosaminyl-phospho-D-mannose => N-Acetyl-D-glucosamine + Glycoprotein phospho-D-mannose | cytosol | 3.1.4.45 | - | -
rxn03102: 1-(1-Alkenyl)-sn-glycero-3-phosphocholine acylhydrolase | H2O + 1-Alkenylglycerophosphocholine => H+ + Glycerophosphocholine + Alkenate | cytosol | 3.1.1.5 | - | -
rxn03264: ATP:L-methione S-adenosyltransferase | H2O + ATP + Selenomethionine <=> Phosphate + PPi + Se-Adenosylselenomethionine | cytosol | 2.5.1.6 | - | -
rxn03269: dTDP-6-deoxy-L-mannose:NADP+ 4-oxidoreductase | NADPH + H+ + GDP-4-oxo-L-rhamnose => NADP + GDP-L-rhamnose | cytosol | 1.1.1.133 | - | -
rxn03282 | NAD + 5beta-Cholestane-3alpha,7alpha,26-triol <=> NADH + H+ + 3alpha,7alpha-Dihydroxy-5beta-cholestan-26-al | cytosol | 1.1.1.1 | - | -
rxn03106: 3alpha,7alpha-Dihydroxy-5beta-cholestan-26-al:NAD+ oxidoreductase | H2O + NAD + 3alpha,7alpha-Dihydroxy-5beta-cholestan-26-al => NADH + 2 H+ + 3alpha,7alpha-Dihydroxy-5beta-cholestanate | cytosol | 1.2.1.3 | - | -
rxn03374: Selenocystathionine Lysteine-lyase (deaminating) | H2O + Selenocystathionine <=> NH3 + 2-Oxobutyrate + Selenocysteine | cytosol | 4.4.1.1 | - | -
rxn03378: Se-Adenosylselenohomocysteine hydrolase | H2O + Se-Adenosylselenohomocysteine <=> Adenosine + Selenohomocysteine | cytosol | 3.3.1.1 | - | -
rxn03387: Bilirubin beta-diglucuronide glucuronosohydrolase | 2 H2O + 4 H+ + Bilirubin-bisglucuronoside => 2 Glucuronate + D-Urobilinogen | cytosol | 3.2.1.31 | - | -
rxn11641: Bilirubin beta-diglucuronide glucuronosohydrolase | 2 H2O + 6 H+ + Bilirubin-bisglucuronoside + Donor <=> 2 Glucuronate + D-Urobilinogen + Oxidized donor | cytosol | 1.-.-.-, 3.2.1.31 | - | -
rxn03409: Undecaprenyl-diphospho-N-acetylmuramoyl-(N-acetylglucosamine)- | ATP + NH3 + Undecaprenyl-diphospho-N-acetylmuramoyl--N-acetylglucosamine-L-ala-D-glu-meso-2-6-diaminopimeloyl-D-ala-D-ala => ADP + Phosphate + H+ + Undecaprenyl-diphospho-N-acetylmuramoyl-(N-acetylglucosamine)-L-alanyl-D-glutaminyl-meso-2,6-diaminopimeloyl-D-alanyl-D-alanine | cytosol | 6.3.1.2 | - | -
rxn03462: Gal-beta1->3GalNAc-beta1->4Gal-beta1->4Glc-beta1->1'Cer | H2O + GA1 => Galactose + GA2 | cytosol | 3.2.1.23 | - | -
rxn02495: beta-D-Galactosyl-1,4-beta-D-glucosylceramide | H2O + GA2 => N-Acetyl-D-chondrosamine + LacCer | cytosol | 3.2.1.52 | - | -
rxn03524: Mercaptoethanol:cyanide sulfurtransferase | HCN + Thioglycol <=> H+ + Ethanol + Thiocyanate | cytosol | 2.8.1.2 | - | -
rxn03548 | trans-3-Chloro-2-propene-1-ol => 2 H+ + 3-Chloroallyl aldehyde | cytosol | 1.1.1.1 | - | -
rxn03553: ADPglucose:sn-glycerol-3-phosphate 2-beta-D-glucosyltransferase | H2O + 3-Chloroallyl aldehyde => 3 H+ + cis-3-Chloroacrylic acid | cytosol | 1.2.1.3 | - | -
rxn03549 | cis-3-Chloro-2-propene-1-ol => 2 H+ + 3-Chloroallyl aldehyde | cytosol | 1.1.1.1 | - | -
rxn03891: trans-hexaprenyltranstransferase | Isopentenyldiphosphate + all-trans-Hexaprenyl diphosphate => PPi + all-trans-Heptaprenyl diphosphate | cytosol | 2.5.1.30 | - | -
rxn03902: UDPMurAc(oyl-L-Ala-D-gamma-Glu-L-Lys-D-Ala-D-Ala):undecaprenyl- | Undecaprenylphosphate + UDP-N-acetylmuramoyl-L-alanyl-D-glutamyl-L-lysyl-D-alanyl-D-alanine <=> UMP + N-acetylmuramoyl-L-alanyl-D-glutamyl-L-lysyl-D-alanyl-D-alanine-diphosphoundecaprenol | cytosol | 2.7.8.13 | - | -
rxn03405: UDP-N-acetylglucosamine-N-acetylmuramyl-(pentapeptide)pyrophosphoryl-undecaprenol N-acetylglucosamine transferase | UDP-N-acetylglucosamine + N-acetylmuramoyl-L-alanyl-D-glutamyl-L-lysyl-D-alanyl-D-alanine-diphosphoundecaprenol <=> UDP + Undecaprenyl-diphospho-N-acetylmuramoyl-(N-acetylglucosamine)-L-alanyl-D-glutamyl-L-lysyl-D-alanyl-D-alanine | cytosol | 2.4.1.227 | - | -
rxn03406: Undecaprenyl-diphospho-N-acetylmuramoyl-(N-acetylglucosamine)- | ATP + NH3 + Undecaprenyl-diphospho-N-acetylmuramoyl-(N-acetylglucosamine)-L-alanyl-D-glutamyl-L-lysyl-D-alanyl-D-alanine => ADP + Phosphate + H+ + Undecaprenyl-diphospho-N-acetylmuramoyl-(N-acetylglucosamine)-L-alanyl-D-glutaminyl-L-lysyl-D-alanyl-D-alanine | cytosol | 6.3.1.2 | - | -
rxn03990: nitric oxide, NAD(P)H2:oxygen oxidoreductase | NADH + 2 O2 + 2 NO => NAD + H+ + 2 Nitrate | cytosol | 1.14.12.17 | - | -
rxn14173: Nitrite:(acceptor) oxidoreductase | 2 H+ + 2 Cytochrome c2+ + Nitrate => H2O + Nitrite + 2 Cytochrome c3+ | cytosol | 1.7.99.4 | - | -
rxn03991: nitric oxide, NADPH2:oxygen oxidoreductase | NADPH + 2 O2 + 2 NO => NADP + H+ + 2 Nitrate | cytosol | 1.14.12.17 | - | -
rxn04137: L-serine:NADP+ 3-oxidoreductase | NADPH + H+ + 2-Aminomalonate semialdehyde => NADP + L-Serine | cytosol | 1.1.1.276 | - | -
rxn10111: Phosphatidylserine syntase (Ecoli) | L-Serine + CDP-diacylglycerol => CMP + phosphatidylserine (Ecoli) | cytosol | 2.7.8.8 | - | -
rxn10110: Phosphatidylserine decarboxylase (Ecoli) | H+ + phosphatidylserine (Ecoli) => CO2 + Phosphatidylethanolamine (Ecoli) | cytosol | 4.1.1.65 | - | -
rxn05030: di-trans,poly-cis-decaprenyl-diphosphate:isopentenyl-diphosphate | Isopentenyldiphosphate + all trans Decaprenyl diphosphate => PPi + Bactoprenyl diphosphate | cytosol | 2.5.1.31 | - | -
rxn08958: murein polymerizing transglycosylase 2 (three linked units) | Undecaprenyl-diphospho-N-acetylmuramoyl--N-acetylglucosamine-L-ala-D-glu-meso-2-6-diaminopimeloyl-D-ala-D-ala + two linked disacharide pentapeptide murein units (uncrosslinked, middle of chain) <=> Bactoprenyl diphosphate + three linked disacharide pentapeptide murein units (uncrosslinked, middle of chain) | cytosol | - | - | -
rxn08889: murein crosslinking transpeptidase 1A:(A2pm->D-ala) (periplasm) | three linked disacharide pentapeptide murein units (uncrosslinked, middle of chain) <=> 2 D-Alanine + three disacharide linked murein units (pentapeptide crosslinked tetrapeptide (A2pm->D-ala) tetrapeptide corsslinked tetrapeptide (A2pm->D-ala)) (middle of chain) | cytosol | - | - | -
rxn08890: murein D,D-carboxypeptidase (murein5px4p) (periplasm) | H2O + two disacharide linked murein units, pentapeptide crosslinked tetrapeptide (A2pm->D-ala) (middle of chain) <=> D-Alanine + two disacharide linked murein units, tetrapeptide corsslinked tetrapeptide (A2pm->D-ala) (middle of chain) | cytosol | 3.4.16.4 | - | -
rxn08891: murein D,D-carboxypeptidase (murein5px4px4p) (periplasm) | H2O + three disacharide linked murein units (pentapeptide crosslinked tetrapeptide (A2pm->D-ala) tetrapeptide corsslinked tetrapeptide (A2pm->D-ala)) (middle of chain) <=> D-Alanine + three disacharide linked murein units (tetrapeptide crosslinked tetrapeptide (A2pm->D-ala) & tetrapeptide corsslinked tetrapeptide (A2pm->D-ala)) (middle of chain) | cytosol | 3.4.16.4 | - | -
rxn08892: murein D,D-carboxypeptidase (murein5p5p) (periplasm) | H2O + two linked disacharide pentapeptide murein units (uncrosslinked, middle of chain) <=> D-Alanine + two linked disacharide pentapeptide and tetrapeptide murein units (uncrosslinked, middle of chain) | cytosol | 3.4.16.4 | - | -
rxn08893: murein D,D-carboxypeptidase (murein5p4p) (periplasm) | H2O + two linked disacharide pentapeptide and tetrapeptide murein units (uncrosslinked, middle of chain) <=> D-Alanine + two linked disacharide tetrapeptide murein units (uncrosslinked, middle of chain) | cytosol | 3.4.16.4 | - | -
rxn08894: murein D,D-carboxypeptidase (murein5p3p) (periplasm) | H2O + two linked disacharide pentapeptide and tripeptide murein units (uncrosslinked, middle of chain) <=> D-Alanine + two linked disacharide tetrapeptide and tripeptide murein units (uncrosslinked, middle of chain) | cytosol | 3.4.16.4 | - | -
rxn08927: murein L,D-carboxypeptidase (murein4p4p) (periplasm) | H2O + two linked disacharide tetrapeptide murein units (uncrosslinked, middle of chain) <=> D-Alanine + two linked disacharide tetrapeptide and tripeptide murein units (uncrosslinked, middle of chain) | cytosol | 3.4.17.13 | - | -
rxn08929: murein L,D-carboxypeptidase (murein4p3p) (periplasm) | H2O + two linked disacharide tetrapeptide and tripeptide murein units (uncrosslinked, middle of chain) <=> D-Alanine + two linked disacharide tripeptide murein units (uncrosslinked, middle of chain) | cytosol | 3.4.17.13 | - | -
rxn08897: murein D,D-endopeptidase (murein5px4p) (periplasm) | H2O + two disacharide linked murein units, pentapeptide crosslinked tetrapeptide (A2pm->D-ala) (middle of chain) <=> two linked disacharide pentapeptide and tetrapeptide murein units (uncrosslinked, middle of chain) | cytosol | - | - | -
rxn05050: 5'-ribonucleotide phosphohydrolase | H2O + 5'-Ribonucleotide => Phosphate + H+ + Ribonucleoside | cytosol | 3.1.3.5 | - | -
rxn05274: KAS1 | 10 NADPH + 14 H+ + 5 Malonyl-CoA + Isobutyryl-CoA => 4 H2O + 10 NADP + 6 CoA + 5 CO2 + fa1 | cytosol | 2.3.1.41 | - | -
rxn05275: KAS11 | 12 NADPH + 17 H+ + 6 Malonyl-CoA + Isovaleryl-CoA => 5 H2O + 12 NADP + 7 CoA + 6 CO2 + fa11 | cytosol | 2.3.1.41 | - | -
rxn05276: KAS12 | 12 NADPH + 17 H+ + 6 Malonyl-CoA + 2-Methylbutyryl-CoA => 5 H2O + 12 NADP + 7 CoA + 6 CO2 + fa12 | cytosol | 2.3.1.41 | - | -
rxn05278: KAS3 | 10 NADPH + 14 H+ + 5 Malonyl-CoA + Isovaleryl-CoA => 4 H2O + 10 NADP + 6 CoA + 5 CO2 + fa3 | cytosol | 2.3.1.41 | - | -
rxn05279: KAS4 | 10 NADPH + 14 H+ + 5 Malonyl-CoA + 2-Methylbutyryl-CoA => 4 H2O + 10 NADP + 6 CoA + 5 CO2 + fa4 | cytosol | 2.3.1.41 | - | -
rxn05280: KAS6 | 12 NADPH + 17 H+ + 6 Malonyl-CoA + Isobutyryl-CoA => 5 H2O + 12 NADP + 7 CoA + 6 CO2 + fa6 | cytosol | 2.3.1.41 | - | -
rxn05762: Chloride:hydrogen-peroxide oxidoreductase | H2O2 + 2 Cl- + 2 RH <=> 2 H2O + 2 RCl | cytosol | 1.11.1.10 | - | -
rxn13963: chloride:hydrogen-peroxide oxidoreductase | H2O2 + Cl- + RH <=> 2 H2O + RCl | cytosol | 1.11.1.10 | - | -
rxn05778 | NADH + NH3 + 2-Oxo acid => H2O + NAD + alpha-Amino acid | cytosol | 1.4.1.1, 1.4.1.2, 1.4.1.3, 1.4.1.4, 1.4.1.5, 1.4.1.7, 1.4.1.8, 1.4.1.9, 1.4.1.10, 1.4.1.12, 1.4.1.15, 1.4.1.19, 1.4.1.20 | - | -
rxn05779 | NADPH + NH3 + 2-Oxo acid => H2O + NADP + alpha-Amino acid | cytosol | 1.4.1.1, 1.4.1.2, 1.4.1.3, 1.4.1.4, 1.4.1.5, 1.4.1.7, 1.4.1.8, 1.4.1.9, 1.4.1.10, 1.4.1.12, 1.4.1.15, 1.4.1.19, 1.4.1.20 | - | -
rxn05853: Aldehyde:NAD+ oxidoreductase | H2O + NAD + RCHO => NADH + Carboxylic acid + 2 H+ | cytosol | 1.2.1.3 | - | -
rxn05856: 3-Acylpyruvate acylhydrolase | H2O + 3-Acylpyruvate => Pyruvate + Carboxylic acid + H+ | cytosol | 3.7.1.5 | - | -
rxn05872: Secondary_alcohol:NAD+ oxidoreductase | NADH + H+ + Ketone => NAD + Secondary alcohol | cytosol | 1.1.1.1 | - | -
rxn05873: primary_alcohol:NADP+ oxidoreductase | NADPH + H+ + RCHO => NADP + 1-Alcohol | cytosol | 1.1.1.2, 1.1.1.71 | - | -
rxn06155: 1-Haloalkane halidohydrolase | H2O + 1-Haloalkane <=> H+ + 1-Alcohol + Halide | cytosol | 3.8.1.5 | - | -
rxn05874: Orthophosphoric-monoester phosphohydrolase (alkaline optimum) | H2O + Phosphate monoester => Phosphate + Alcohol + H+ | cytosol | 3.1.3.1, 3.1.3.2 | - | -
rxn12013: thiol-containing-reductant:hydroperoxide oxidoreductase | H2O + Alcohol + R-S-S-R => 2 RSH + ROOH | cytosol | 1.11.1.15 | - | -
rxn07199: thiol-containing-reductant:hydroperoxide oxidoreductase | 2 RSH + ROOH <=> H2O + ROH + R-S-S-R | cytosol | 1.11.1.15 | - | -
rxn05927: Dethiobiotin:sulfur sulfurtransferase | 2 S-Adenosyl-L-methionine + S + Dethiobiotin => 2 L-Methionine + BIOT + 2 5'-Deoxyadenosine | cytosol | 2.8.1.6 | - | -
rxn06768: Formate acetyltransferase-glycine | S-Adenosyl-L-methionine + Dihydroflavodoxin + [Formate C-acetyltransferase]-glycine <=> L-Methionine + 5'-Deoxyadenosine + Flavodoxin semiquinone + [Formate C-acetyltransferase]-glycin-2-yl radical | cytosol | 1.97.1.4 | - | -
rxn07437: L-methionine:thioredoxin-disulfide S-oxidoreductase | H2O + L-Methionine + trdox <=> trdrd + L-Methionine (S)-S-oxide | cytosol | 1.8.4.11, 1.8.4.13 | - | -
rxn05733: cysteine synthase (Thiosulfate) | H2S2O3 + O-Acetyl-L-serine + trdrd => Acetate + Sulfite + L-Cysteine + trdox | cytosol | 4.2.99.8, 2.5.1.47, 2.5.1.49 | - | -
rxn06595: peptide-L-methionine:thioredoxin-disulfide S-oxidoreductase | H2O + trdox + Peptide-L-methionine <=> trdrd + Peptide-L-methionine (S)-S-oxide | cytosol | 1.8.4.11 | - | -
rxn06641: 2'-Deoxyribonucleoside diphosphate:oxidized-thioredoxin | trdrd + Ribonucleoside diphosphate => H2O + 2'-Deoxyribonucleoside diphosphate + trdox | cytosol | 1.17.4.1 | - | -
rxn07438: peptide-methionine:thioredoxin-disulfide S-oxidoreductase | H2O + trdox + Peptide-L-methionine <=> trdrd + Peptide-L-methionine (R)-S-oxide | cytosol | 1.8.4.12 | - | -
rxn06648: 2'-Deoxyribonucleoside triphosphate:oxydized-thioredoxin | Ribonucleoside triphosphate + trdrd => H2O + 2'-Deoxyribonucleoside triphosphate + trdox | cytosol | 1.17.4.2 | - | -
rxn05934: L-Histidinal:NAD+ oxidoreductase | 2 NADH + H+ + L-Histidine => H2O + 2 NAD + L-Histidinal | cytosol | 1.1.1.23 | - | -
rxn05962: 2-Lysophosphatidylcholine acylhydrolase | 2 H2O + Lecithin => 2 Carboxylic acid + 2 H+ + Glycerophosphocholine | cytosol | 3.1.1.5 | - | -
rxn05994: acyl-[acyl-carrier-protein]:NAD+ oxidoreductase | NADH + H+ + trans-2,3-Dehydroacyl-[acyl-carrier protein] => NAD + Acyl-[acyl-carrier protein] | cytosol | 1.3.1.9 | - | -
rxn06108: NADH:ubiquinone oxidoreductase | NADH + H+ + Q => NAD + QH2 | cytosol | 1.6.5.3 | - | -